Organism: Rattus norvegicus
Category: Metabolic

Summary
A triglyceride (TG, triacylglycerol, TAG, or triacylglyceride) is an ester derived from glycerol and three fatty acids. Triglycerides are the main constituents of body fat in humans and other animals, as well as vegetable fat. They are also present in the blood to enable the bidirectional transference of adipose fat and blood glucose from the liver, and are a major component of human skin oils (Wikipedia). De novo biosynthesis of triglycerides is also known as the phosphatidic acid pathway, and it is mainly associated with the liver and adipose tissue. All membrane-localized enzymes are coloured dark green in the image. First, dihydroxyacetone phosphate (or glycerone phosphate) from glycolysis is used by the cytosolic enzyme glycerol-3-phosphate dehydrogenase [NAD(+)] to synthesize sn-glycerol 3-phosphate. Second, the mitochondrial outer membrane enzyme glycerol-3-phosphate acyltransferase esterifies an acyl-group to the sn-1 position of sn-glycerol 3-phosphate to form 1-acyl-sn-glycerol 3-phosphate (lysophosphatidic acid or LPA). The next three steps are localized to the endoplasmic reticulum membrane. The enzyme 1-acyl-sn-glycerol-3-phosphate acyltransferase converts LPA into phosphatidic acid (1,2-diacyl-sn-glycerol 3-phosphate) by esterifying an acyl-group to the sn-2 position of the glycerol backbone. Next, magnesium-dependent phosphatidate phosphatase catalyzes the conversion of phosphatidic acid into diacylglycerol. Last, the enzyme diacylglycerol O-acyltransferase synthesizes triacylglycerol from diacylglycerol and a fatty acyl-CoA.

Reactions and transport
1. NADH + Dihydroxyacetone phosphate + Hydrogen Ion => NAD + Glycerol 3-phosphate; catalysed by Glycerol-3-phosphate dehydrogenase [NAD(+)], cytoplasmic (Gpd1l)
2. Myristoleoyl-CoA + Glycerol 3-phosphate => Coenzyme A + LPA(14:1(9Z)/0:0); catalysed by Glycerol-3-phosphate acyltransferase 2, mitochondrial (Gpat2)
3. Transport: LPA(14:1(9Z)/0:0) [Mitochondrial Outer Membrane] => LPA(14:1(9Z)/0:0) [Endoplasmic Reticulum Membrane]
4. Dihomo-gamma-Linolenoyl-CoA + LPA(14:1(9Z)/0:0) => Coenzyme A + PA(14:1(9Z)/20:3(8Z,11Z,14Z)); catalysed by 1-acylglycerol-3-phosphate O-acyltransferase 1
5. PA(14:1(9Z)/20:3(8Z,11Z,14Z)) + Water => DG(14:1(9Z)/20:3(8Z,11Z,14Z)/0:0) + Phosphate; catalysed by Lipin 2
6. DG(14:1(9Z)/20:3(8Z,11Z,14Z)/0:0) + Eicosatetraenoyl-CoA => Coenzyme A + TG(14:1(9Z)/20:3(8Z,11Z,14Z)/20:4(8Z,11Z,14Z,17Z)); catalysed by Diacylglycerol O-acyltransferase (Dgat1)

Linked pathways
Glycolysis via Dihydroxyacetone phosphate

Proteins
Glycerol-3-phosphate dehydrogenase [NAD(+)] (Gpd1l, D3ZAP9); Glycerol-3-phosphate acyltransferase 2, mitochondrial (Gpat2, D3ZI76); 1-acylglycerol-3-phosphate O-acyltransferase 1; Lipin 2; Diacylglycerol O-acyltransferase 1 (Dgat1, Q9ERM3)

Metabolites
Coenzyme A; DG(14:1(9Z)/20:3(8Z,11Z,14Z)/0:0); Dihomo-gamma-Linolenoyl-CoA; Dihydroxyacetone phosphate; Eicosatetraenoyl-CoA; Glycerol 3-phosphate; Hydrogen Ion; LPA(14:1(9Z)/0:0); Myristoleoyl-CoA; NAD; NADH; PA(14:1(9Z)/20:3(8Z,11Z,14Z)); Phosphate; TG(14:1(9Z)/20:3(8Z,11Z,14Z)/20:4(8Z,11Z,14Z,17Z)); Water

Pathway: De Novo Triacylglycerol Biosynthesis TG(14:1(9Z)/20:3(8Z,11Z,14Z)/20:4(8Z,11Z,14Z,17Z)) (SMP0088667, PW089686)